One subsystem of GCA_900106755.1 (dienerlab/2026_strain_course), a genome-scale metabolic model of an organism or community that the file does not name: 8 reactions and 7 genes.

1. D-Galacturonate aldose-ketose-isomerase, EC 5.3.1.12
   D-Galacturonate <=> D-Tagaturonate  (cytosol)
   Genes: FNNN01000011_1_135

2. D-Galacturonate aldose-ketose-isomerase, EC 5.3.1.12
   galacturonate <=> D-Tagaturonate  (cytosol)
   Genes: FNNN01000011_1_135

3. beta-D-glucuronoside glucuronosohydrolase, EC 3.2.1.31
   H2O + Luteolin 7-O-[beta-D-glucuronosyl-(1->2)-beta-D-glucuronide]-4'-O-beta-D- glucuronide => Glucuronate + Luteolin 7-O-beta-D-diglucuronide  (cytosol)
   Genes: FNNN01000001_1_16 or FNNN01000001_1_60 or FNNN01000011_1_6 or FNNN01000011_1_9 or FNNN01000020_1_8 or FNNN01000038_1_27

4. D-glucuronate aldose-ketose-isomerase, EC 5.3.1.12
   Glucuronate <=> D-Fructuronate  (cytosol)
   Genes: FNNN01000011_1_135

5. D-glucuronate aldose-ketose-isomerase, EC 5.3.1.12
   beta-D-Glucuronic acid <=> D-Fructuronate  (cytosol)
   Genes: FNNN01000011_1_135

6. SN38 glucuronide glucuronosohydrolase, EC 3.2.1.31
   H2O + SN-38G => Glucuronate + SN-38  (cytosol)
   Genes: FNNN01000001_1_16 or FNNN01000001_1_60 or FNNN01000011_1_6 or FNNN01000011_1_9 or FNNN01000020_1_8 or FNNN01000038_1_27

7. beta-D-glucuronoside glucuronosohydrolase, EC 3.2.1.31
   H2O + Luteolin 7-O-[beta-D-glucuronosyl-(1->2)-beta-D-glucuronide]-4'-O-beta-D- glucuronide => Luteolin 7-O-beta-D-diglucuronide + beta-D-Glucuronic acid  (cytosol)
   Genes: FNNN01000001_1_16 or FNNN01000001_1_60 or FNNN01000011_1_6 or FNNN01000011_1_9 or FNNN01000020_1_8 or FNNN01000038_1_27

8. SN38 glucuronide glucuronosohydrolase, EC 3.2.1.31
   H2O + SN-38G => SN-38 + beta-D-Glucuronic acid  (cytosol)
   Genes: FNNN01000001_1_16 or FNNN01000001_1_60 or FNNN01000011_1_6 or FNNN01000011_1_9 or FNNN01000020_1_8 or FNNN01000038_1_27

Subsystem: beta-D-glucuronide and D-glucuronate degradation